Aminosugar metabolism in Bacteroides faecis MAJ27
Subsystem of AGORA 1.03 Bacteroides faecis MAJ27, a genome-scale metabolic model of Bacteroides faecis MAJ27. It holds 15 reactions and 34 genes.

- N-acetyl-D-glucosamine 6-phosphate(2-) + H2O -> acetate + D-Glucosamine 6-phosphate in the cytosol. N-Acetylglucosamine-6-Phosphate Deacetylase (EC 3.5.1.25), encoded by g.23927.CDS.3398 or g.23927.CDS.3316.
- D-Glucosamine 6-phosphate + H2O -> D-Fructose 6-phosphate + Ammonium in the cytosol. Glucosamine-6-Phosphate Deaminase (EC 3.5.99.6), encoded by g.23927.CDS.2914 or g.23927.CDS.1853.
- D-Fructose 6-phosphate + L-glutamine -> D-Glucosamine 6-phosphate + L-glutamate(1-) in the cytosol. Glutamine-Fructose-6-Phosphate Transaminase (EC 2.6.1.16), encoded by 1077285.3.peg.3614.
- N,N-diacetylchitobiose + H2O <-> 2 N-acetyl-D-glucosamine in the cytosol. Hexosaminidase (EC 3.2.1.52), encoded by g.23927.CDS.2976 or g.23927.CDS.3049 or g.23927.CDS.941 or g.23927.CDS.1539 or g.23927.CDS.2778 or g.23927.CDS.2383 or g.23927.CDS.1941 or g.23927.CDS.4337 or g.23927.CDS.31 or g.23927.CDS.279 or g.23927.CDS.1379 or g.23927.CDS.1980 or g.23927.CDS.2848.
- N-acetyl-D-glucosamine <-> N-acetyl-D-mannosamine in the cytosol. N-Acetylglucosamine 2-Epimerase (EC 5.1.3.8), encoded by g.23927.CDS.4586.
- N-acetyl-D-mannosamine + H2O + Phosphoenolpyruvate -> N-acetylneuraminate + phosphate in the cytosol. N-acetylneuraminate synthase, encoded by g.23927.CDS.4847 or g.23927.CDS.3891.
- N-acetylneuraminate + CTP -> CMP-N-acetyl-beta-neuraminate(2-) + Diphosphate in the cytosol. CMP Sialic Acid Synthase, encoded by g.23927.CDS.3180 or g.23927.CDS.4486.
- H2O + UDP-N-acetyl-alpha-D-glucosamine(2-) <-> N-acetyl-D-mannosamine + H+ + UDP in the cytosol. UDP-N-acetyl-D-glucosamine 2-epimerase (Hydrolysis) (EC 3.2.1.183, 5.1.3.14, 5.1.3.7), encoded by g.23927.CDS.2921 or g.23927.CDS.3399 or g.23927.CDS.560 or g.23927.CDS.2346.
- N-acetyl-D-glucosamine + H2O -> acetate + D-Glucosamine in the cytosol. N-Acetyl-D-glucosamine amidohydrolase, encoded by g.23927.CDS.1557.
- CDPglucose -> CDP-4-dehydro-6-deoxy-D-glucose + H2O in the cytosol. CDPglucose 4,6-hydro-lyase, encoded by g.23927.CDS.129.
- N-Acetyl-D-glucosamine 1-phosphate + H+ + UTP -> Diphosphate + UDP-N-acetyl-alpha-D-glucosamine(2-) in the cytosol. UDP-N-Acetylglucosamine Diphosphorylase (EC 2.7.7.23), encoded by unknown gene.
- UDP-N-acetyl-alpha-D-glucosamine(2-) <-> UDP-N-acetyl-D-mannosamine in the cytosol. UDP-N-acetylglucosamine 2-epimerase (EC 5.1.3.14), encoded by g.23927.CDS.2346 or g.23927.CDS.560 or g.23927.CDS.3399 or g.23927.CDS.2921.
- UDP-N-acetyl-alpha-D-glucosamine(2-) <-> UDP-N-acetyl-D-galactosamine(2-) in the cytosol. UDP-N-Acetylglucosamine 4-Epimerase (EC 5.1.3.2, 5.1.3.7), encoded by g.23927.CDS.3505 or g.23927.CDS.2059.
- (R)-3-Hydroxytetradecanoyl-[acyl-carrier protein] + UDP-N-acetyl-alpha-D-glucosamine(2-) <-> acyl carrier protein + UDP-3-O-(3-hydroxytetradecanoyl)-N-acetylglucosamine in the cytosol. UDP-N-acetylglucosamine acyltransferase (EC 2.3.1.129), encoded by g.23927.CDS.1667 or g.23927.CDS.378.
- Phosphoenolpyruvate + UDP-N-acetyl-alpha-D-glucosamine(2-) <-> phosphate + UDP-N-acetyl-3-O-(1-carboxyvinyl)-D-glucosamine in the cytosol. UDP-N-acetylglucosamine 1-carboxyvinyltransferase (EC 2.5.1.7), encoded by g.23927.CDS.4470.